Cysteine Metabolism in an organism or community that the file does not name
Subsystem of E. coli iJR904 (bioasp/meneco-pp), a genome-scale metabolic model of an organism or community that the file does not name. It holds 8 reactions.
The model file names no subsystems; reactions are grouped by the subsystem or pathway that their identifiers have in BiGG, VMH, KEGG or MetaCyc, so a group may be only a fragment of its pathway.

1. Adenylyl-sulfate kinase (ADSK), EC 2.7.1.25
   Adenosine 5'-phosphosulfate + ATP C10H12N5O13P3 => ADP C10H12N5O10P2 + H+ + 3'-Phosphoadenylyl sulfate  (cytosol)

2. Alanyl aminopeptidase (cys-gly) (AMPTASECG), EC 3.4.11.1, 3.4.11.2, 3.4.11.23
   Cys Gly C5H10N2O3S + H2O => cys-L + Glycine  (cytosol)

3. Cysteine Desulfhydrase (CYSDS), EC 4.4.1.1, 4.4.1.28, 4.4.1.8
   cys-L + H2O => Pyruvate + Hydrogen sulfide + Ammonium  (cytosol)

4. Cysteine synthase (CYSS), EC 2.5.1.47, 2.5.1.65
   O-Acetyl-L-serine + Hydrogen sulfide => Acetate + H+ + cys-L  (cytosol)

5. D-cysteine desulfhydrase (CYSDDS), EC 4.4.1.15
   cys-D + H2O => Pyruvate + Hydrogen sulfide + Ammonium  (cytosol)

6. L-cysteine sulfinic acid desulfurase (CYSSADS), EC 4.1.1.12, 4.4.1.1
   3-Sulfino-L-alanine + 2 H+ => ala-L + Sulfur dioxide  (cytosol)

7. 3-mercaptopyruvate sulfurtransferase (MCPST), EC 2.8.1.2
   Hydrogen cyanide + Mercaptopyruvate => Pyruvate + Thiocyanate + H+  (cytosol)

8. Serine O-acetyltransferase (SERAT), EC 2.3.1.30
   Acetyl-CoA + ser-L <=> O-Acetyl-L-serine + CoA  (cytosol)